bin9.mdl (vicru93/Community-scale-metabolic-modelling-in-AD): Glycerophospholipid metabolism
Organism: an organism or community that the file does not name
83 reactions and 16 genes.
The model file names no subsystems; reactions are grouped by the subsystem or pathway that their identifiers have in BiGG, VMH, KEGG or MetaCyc, so a group may be only a fragment of its pathway.

1. Lysophospholipase L1 (2-acylglycerophosphoethanolamine, n-C16:1) (periplasm), EC 3.1.1.5
   H2O + 1-Acyl-sn-glycero-3-phosphoethanolamine hexadec-9-enoyl <=> H+ + Glycerophosphoethanolamine + hexadecenoate  (cytosol)
   Genes: bin9_SPAdes_re-assembly_contigs.fa_assembly.RAST.CDS.840

2. Lysophospholipase L2 (2-acylglycerophosphoethanolamine, n-C12:0), EC 3.1.1.5
   H2O + 2-Acyl-sn-glycero-3-phosphoethanolamine dodecanoyl <=> H+ + Glycerophosphoethanolamine + ddca  (cytosol)
   Genes: bin9_SPAdes_re-assembly_contigs.fa_assembly.RAST.CDS.840

3. Lysophospholipase L1 (2-acylglycerophosphoethanolamine, n-C18:1) (periplasm), EC 3.1.1.5
   H2O + L-2-Lysophosphatidylethanolamine <=> H+ + Glycerophosphoethanolamine + octadecenoate  (cytosol)
   Genes: bin9_SPAdes_re-assembly_contigs.fa_assembly.RAST.CDS.840

4. Lysophospholipase L2 (2-acylglycerophosphoethanolamine, n-C16:0), EC 3.1.1.5
   H2O + 2-Acyl-sn-glycero-3-phosphoethanolamine (n-C16:0) <=> H+ + Palmitate + Glycerophosphoethanolamine  (cytosol)
   Genes: bin9_SPAdes_re-assembly_contigs.fa_assembly.RAST.CDS.840

5. Lysophospholipase L1 (2-acylglycerophosphotidate, n-C16:0) (periplasm), EC 3.1.1.5
   H2O + 1-hexadecanoyl-sn-glycerol 3-phosphate <=> 2 H+ + Glycerol-3-phosphate + Palmitate  (cytosol)
   Genes: bin9_SPAdes_re-assembly_contigs.fa_assembly.RAST.CDS.840

6. Lysophospholipase L2 (2-acylglycerophosphotidate, n-C12:0), EC 3.1.1.5
   H2O + 2-dodecanoyl-sn-glycerol 3-phosphate <=> 2 H+ + Glycerol-3-phosphate + ddca  (cytosol)
   Genes: bin9_SPAdes_re-assembly_contigs.fa_assembly.RAST.CDS.840

7. Lysophospholipase L1 (2-acylglycerophosphotidate, n-C12:0) (periplasm), EC 3.1.1.5
   H2O + 1-dodecanoyl-sn-glycerol 3-phosphate <=> H+ + Glycerol-3-phosphate + ddca  (cytosol)
   Genes: bin9_SPAdes_re-assembly_contigs.fa_assembly.RAST.CDS.840

8. Lysophospholipase L2 (2-acylglycerophosphotidate, n-C18:1), EC 3.1.1.5
   H2O + 2-octadec-11-enoyl-sn-glycerol 3-phosphate <=> 2 H+ + Glycerol-3-phosphate + octadecenoate  (cytosol)
   Genes: bin9_SPAdes_re-assembly_contigs.fa_assembly.RAST.CDS.840

9. Lysophospholipase L1 (2-acylglycerophosphotidate, n-C18:1) (periplasm), EC 3.1.1.5
   H2O + 1-octadec-11-enoyl-sn-glycerol 3-phosphate <=> 2 H+ + Glycerol-3-phosphate + octadecenoate  (cytosol)
   Genes: bin9_SPAdes_re-assembly_contigs.fa_assembly.RAST.CDS.840

10. Lysophospholipase L2 (2-acylglycerophosphotidate, n-C18:0), EC 3.1.1.5
   H2O + 2-octadecanoyl-sn-glycerol 3-phosphate <=> 2 H+ + Glycerol-3-phosphate + ocdca  (cytosol)
   Genes: bin9_SPAdes_re-assembly_contigs.fa_assembly.RAST.CDS.840

11. Lysophospholipase L1 (2-acylglycerophosphotidate, n-C18:0) (periplasm), EC 3.1.1.5
   H2O + 1-octadecanoyl-sn-glycerol 3-phosphate <=> H+ + Glycerol-3-phosphate + ocdca  (cytosol)
   Genes: bin9_SPAdes_re-assembly_contigs.fa_assembly.RAST.CDS.840

12. Lysophospholipase L2 (2-acylglycerophosphotidate, n-C16:1), EC 3.1.1.5
   H2O + 2-hexadec-9-enoyl-sn-glycerol 3-phosphate <=> 2 H+ + Glycerol-3-phosphate + hexadecenoate  (cytosol)
   Genes: bin9_SPAdes_re-assembly_contigs.fa_assembly.RAST.CDS.840

13. glycerol-3-phosphate acyltransferase (C12:0), EC 2.3.1.15
   Glycerol-3-phosphate + Dodecanoyl-ACP => ACP + 1-dodecanoyl-sn-glycerol 3-phosphate  (cytosol)
   Genes: bin9_SPAdes_re-assembly_contigs.fa_assembly.RAST.CDS.1213 and bin9_SPAdes_re-assembly_contigs.fa_assembly.RAST.CDS.1213_mRNA

14. 1-tetradecanoyl-sn-glycerol 3-phosphate O-acyltransferase (n-C12:0), EC 2.3.1.51
   H+ + Dodecanoyl-ACP + 1-dodecanoyl-sn-glycerol 3-phosphate => ACP + 1,2-didodecanoyl-sn-glycerol 3-phosphate  (cytosol)
   Genes: bin9_SPAdes_re-assembly_contigs.fa_assembly.RAST.CDS.1458

15. CDP-diacylglycerol synthetase (n-C12:0), EC 2.7.7.41
   CTP + 1,2-didodecanoyl-sn-glycerol 3-phosphate => PPi + H+ + CDP-1,2-didodecanoylglycerol  (cytosol)
   Genes: bin9_SPAdes_re-assembly_contigs.fa_assembly.RAST.CDS.832 and bin9_SPAdes_re-assembly_contigs.fa_assembly.RAST.CDS.832_mRNA

16. Lysophospholipase L2 (2-acylglycerophosphotidate, n-C16:0), EC 3.1.1.5
   H2O + 2-hexadecanoyl-sn-glycerol 3-phosphate <=> 2 H+ + Glycerol-3-phosphate + Palmitate  (cytosol)
   Genes: bin9_SPAdes_re-assembly_contigs.fa_assembly.RAST.CDS.840

17. sn-Glycerol-3-phosphate:(acceptor) 2-oxidoreductase, EC 1.1.5.3, 1.1.99.5
   FAD + H+ + Glycerol-3-phosphate <=> Glycerone-phosphate + FADH2  (cytosol)
   Genes: bin9_SPAdes_re-assembly_contigs.fa_assembly.RAST.CDS.1378 and bin9_SPAdes_re-assembly_contigs.fa_assembly.RAST.CDS.1378_mRNA

18. sn-Glycerol-3-phosphate:NAD+ 2-oxidoreductase, EC 1.1.1.8, 1.1.1.94
   NADH + H+ + Glycerone-phosphate => NAD + Glycerol-3-phosphate  (cytosol)

19. Lysophospholipase L2 (2-acylglycerophosphotidate, n-C14:0), EC 3.1.1.5
   H2O + 2-tetradecanoyl-sn-glycerol 3-phosphate <=> 2 H+ + Glycerol-3-phosphate + Myristic acid  (cytosol)
   Genes: bin9_SPAdes_re-assembly_contigs.fa_assembly.RAST.CDS.840

20. Glycerophosphodiester phosphodiesterase (Glycerophosphoserine), EC 3.1.4.46
   H2O + Glycerophosphoserine <=> L-Serine + H+ + Glycerol-3-phosphate  (cytosol)
   Genes: bin9_SPAdes_re-assembly_contigs.fa_assembly.RAST.CDS.822 and bin9_SPAdes_re-assembly_contigs.fa_assembly.RAST.CDS.822_mRNA

21. Phosphatidylserine syntase (n-C18:0), EC 2.7.8.8
   L-Serine + CDP-1,2-dioctadecanoylglycerol => CMP + 2 H+ + phosphatidylserine dioctadecanoyl  (cytosol)

22. Phosphatidylserine decarboxylase (n-C18:0), EC 4.1.1.65
   2 H+ + phosphatidylserine dioctadecanoyl => CO2 + phosphatidylethanolamine dioctadecanoyl  (cytosol)
   Genes: bin9_SPAdes_re-assembly_contigs.fa_assembly.RAST.CDS.1904_mRNA and bin9_SPAdes_re-assembly_contigs.fa_assembly.RAST.CDS.1904

23. glycerol-3-phosphate acyltransferase (C14:1), EC 2.3.1.15
   2 H+ + Glycerol-3-phosphate + Tetradecenoyl-ACP => ACP + 1-tetradec-7-enoyl-sn-glycerol 3-phosphate  (cytosol)
   Genes: bin9_SPAdes_re-assembly_contigs.fa_assembly.RAST.CDS.1213 and bin9_SPAdes_re-assembly_contigs.fa_assembly.RAST.CDS.1213_mRNA

24. Lysophospholipase L1 (2-acylglycerophosphotidate, n-C14:1) (periplasm), EC 3.1.1.5
   H2O + 1-tetradec-7-enoyl-sn-glycerol 3-phosphate => 2 H+ + Glycerol-3-phosphate + tetradecenoate  (cytosol)
   Genes: bin9_SPAdes_re-assembly_contigs.fa_assembly.RAST.CDS.840

25. glycerol-3-phosphate acyltransferase (C16:0), EC 2.3.1.15
   2 H+ + Glycerol-3-phosphate + Palmitoyl-ACP => ACP + 1-hexadecanoyl-sn-glycerol 3-phosphate  (cytosol)
   Genes: bin9_SPAdes_re-assembly_contigs.fa_assembly.RAST.CDS.1213 and bin9_SPAdes_re-assembly_contigs.fa_assembly.RAST.CDS.1213_mRNA

26. 1-hexadecanoyl-sn-glycerol 3-phosphate O-acyltransferase (n-C16:0), EC 2.3.1.51
   H+ + Palmitoyl-ACP + 1-hexadecanoyl-sn-glycerol 3-phosphate => ACP + 1,2-dihexadecanoyl-sn-glycerol 3-phosphate  (cytosol)
   Genes: bin9_SPAdes_re-assembly_contigs.fa_assembly.RAST.CDS.1458

27. CDP-diacylglycerol synthetase (n-C16:0), EC 2.7.7.41
   CTP + 1,2-dihexadecanoyl-sn-glycerol 3-phosphate => PPi + H+ + CDP-1,2-dihexadecanoylglycerol  (cytosol)
   Genes: bin9_SPAdes_re-assembly_contigs.fa_assembly.RAST.CDS.832 and bin9_SPAdes_re-assembly_contigs.fa_assembly.RAST.CDS.832_mRNA

28. Lysophospholipase L1 (2-acylglycerophosphotidate, n-C16:1) (periplasm), EC 3.1.1.5
   H2O + 1-hexadec-9-enoyl-sn-glycerol 3-phosphate <=> 2 H+ + Glycerol-3-phosphate + hexadecenoate  (cytosol)
   Genes: bin9_SPAdes_re-assembly_contigs.fa_assembly.RAST.CDS.840

29. Lysophospholipase L1 (2-acylglycerophosphotidate, n-C14:0) (periplasm), EC 3.1.1.5
   H2O + 1-tetradecanoyl-sn-glycerol 3-phosphate <=> H+ + Glycerol-3-phosphate + Myristic acid  (cytosol)
   Genes: bin9_SPAdes_re-assembly_contigs.fa_assembly.RAST.CDS.840

30. glycerol-3-phosphate acyltransferase (C18:0), EC 2.3.1.15
   H+ + Glycerol-3-phosphate + Octadecanoyl-ACP => ACP + 1-octadecanoyl-sn-glycerol 3-phosphate  (cytosol)

31. 1-octadecanoyl-sn-glycerol 3-phosphate O-acyltransferase (n-C18:0), EC 2.3.1.51
   2 H+ + Octadecanoyl-ACP + 1-octadecanoyl-sn-glycerol 3-phosphate => ACP + 1,2-dioctadecanoyl-sn-glycerol 3-phosphate  (cytosol)
   Genes: bin9_SPAdes_re-assembly_contigs.fa_assembly.RAST.CDS.1458

32. CDP-diacylglycerol synthetase (n-C18:0), EC 2.7.7.41
   CTP + 1,2-dioctadecanoyl-sn-glycerol 3-phosphate => PPi + H+ + CDP-1,2-dioctadecanoylglycerol  (cytosol)
   Genes: bin9_SPAdes_re-assembly_contigs.fa_assembly.RAST.CDS.832 and bin9_SPAdes_re-assembly_contigs.fa_assembly.RAST.CDS.832_mRNA

33. Phosphatidylglycerol synthase (n-C18:0), EC 2.7.8.5
   Glycerol-3-phosphate + CDP-1,2-dioctadecanoylglycerol => CMP + Phosphatidylglycerophosphate dioctadecanoyl  (cytosol)

34. phosphatidylglycerol phosphate phosphatase (n-C18:0), EC 3.1.3.27
   Phosphatidylglycerophosphate dioctadecanoyl + H2O => Phosphate + H+ + Phosphatidylglycerol dioctadecanoyl  (cytosol)

35. Lysophospholipase L2 (2-acylglycerophosphoethanolamine, n-C14:0), EC 3.1.1.5
   H2O + 2-Acyl-sn-glycero-3-phosphoethanolamine tetradecanoyl <=> H+ + Glycerophosphoethanolamine + Myristic acid  (cytosol)
   Genes: bin9_SPAdes_re-assembly_contigs.fa_assembly.RAST.CDS.840

36. Lysophospholipase L2 (2-acylglycerophosphoethanolamine, n-C18:1), EC 3.1.1.5
   H2O + 2-Acyl-sn-glycero-3-phosphoethanolamine octadec-11-enoyl <=> H+ + Glycerophosphoethanolamine + octadecenoate  (cytosol)
   Genes: bin9_SPAdes_re-assembly_contigs.fa_assembly.RAST.CDS.840

37. Lysophospholipase L2 (2-acylglycerophosphoethanolamine, n-C18:0), EC 3.1.1.5
   H2O + 2-Acyl-sn-glycero-3-phosphoethanolamine (n-C18:0) <=> H+ + Glycerophosphoethanolamine + ocdca  (cytosol)
   Genes: bin9_SPAdes_re-assembly_contigs.fa_assembly.RAST.CDS.840

38. Lysophospholipase L1 (2-acylglycerophosphoethanolamine, n-C14:0) (periplasm), EC 3.1.1.5
   H2O + 1-Acyl-sn-glycero-3-phosphoethanolamine tetradecanoyl <=> H+ + Glycerophosphoethanolamine + Myristic acid  (cytosol)
   Genes: bin9_SPAdes_re-assembly_contigs.fa_assembly.RAST.CDS.840

39. Lysophospholipase L1 (2-acylglycerophosphoethanolamine, n-C12:0) (periplasm), EC 3.1.1.5
   H2O + 1-Acyl-sn-glycero-3-phosphoethanolamine dodecanoyl <=> H+ + Glycerophosphoethanolamine + ddca  (cytosol)
   Genes: bin9_SPAdes_re-assembly_contigs.fa_assembly.RAST.CDS.840

40. sn-Glycero-3-phosphoethanolamine glycerophosphohydrolase, EC 3.1.4.2, 3.1.4.46
   H2O + Glycerophosphoethanolamine => H+ + Glycerol-3-phosphate + Aminoethanol  (cytosol)
   Genes: bin9_SPAdes_re-assembly_contigs.fa_assembly.RAST.CDS.822 and bin9_SPAdes_re-assembly_contigs.fa_assembly.RAST.CDS.822_mRNA

41. Lysophospholipase L1 (2-acylglycerophosphoethanolamine, n-C16:0) (periplasm), EC 3.1.1.5
   H2O + 1-Acyl-sn-glycero-3-phosphoethanolamine hexadecanoyl <=> H+ + Palmitate + Glycerophosphoethanolamine  (cytosol)
   Genes: bin9_SPAdes_re-assembly_contigs.fa_assembly.RAST.CDS.840

42. Lysophospholipase L1 (2-acylglycerophosphoglycerol, n-C16:0) (periplasm), EC 3.1.1.5
   H2O + 1-Acyl-sn-glycero-3-phosphoglycerol hexadecanoyl <=> H+ + Palmitate + Glycerophosphoglycerol  (cytosol)
   Genes: bin9_SPAdes_re-assembly_contigs.fa_assembly.RAST.CDS.840

43. Lysophospholipase L2 (2-acylglycerophosphoglycerol, n-C16:0), EC 3.1.1.5
   H2O + 2-Acyl-sn-glycero-3-phosphoglycerol hexadecanoyl <=> H+ + Palmitate + Glycerophosphoglycerol  (cytosol)
   Genes: bin9_SPAdes_re-assembly_contigs.fa_assembly.RAST.CDS.840

44. Glycerophosphodiester phosphodiesterase (Glycerophosphoglycerol), EC 3.1.4.46
   H2O + Glycerophosphoglycerol => H+ + Glycerol-3-phosphate + Glycerol  (cytosol)
   Genes: bin9_SPAdes_re-assembly_contigs.fa_assembly.RAST.CDS.822 and bin9_SPAdes_re-assembly_contigs.fa_assembly.RAST.CDS.822_mRNA

45. Lysophospholipase L1 (2-acylglycerophosphoglycerol, n-C16:1) (periplasm), EC 3.1.1.5
   H2O + 1-Acyl-sn-glycero-3-phosphoglycerol hexadec-9-enoyl <=> H+ + Glycerophosphoglycerol + hexadecenoate  (cytosol)
   Genes: bin9_SPAdes_re-assembly_contigs.fa_assembly.RAST.CDS.840

46. Lysophospholipase L2 (2-acylglycerophosphoglycerol, n-C12:0), EC 3.1.1.5
   H2O + 2-Acyl-sn-glycero-3-phosphoglycerol dodecanoyl <=> H+ + ddca + Glycerophosphoglycerol  (cytosol)
   Genes: bin9_SPAdes_re-assembly_contigs.fa_assembly.RAST.CDS.840

47. Lysophospholipase L1 (2-acylglycerophosphoglycerol, n-C12:0) (periplasm), EC 3.1.1.5
   H2O + 1-Acyl-sn-glycero-3-phosphoglycerol dodecanoyl <=> H+ + ddca + Glycerophosphoglycerol  (cytosol)
   Genes: bin9_SPAdes_re-assembly_contigs.fa_assembly.RAST.CDS.840

48. Lysophospholipase L1 (2-acylglycerophosphoglycerol, n-C18:0) (periplasm), EC 3.1.1.5
   H2O + 1-Acyl-sn-glycero-3-phosphoglycerol octadecanoyl <=> H+ + ocdca + Glycerophosphoglycerol  (cytosol)
   Genes: bin9_SPAdes_re-assembly_contigs.fa_assembly.RAST.CDS.840

49. Lysophospholipase L2 (2-acylglycerophosphoglycerol, n-C18:0), EC 3.1.1.5
   H2O + 2-Acyl-sn-glycero-3-phosphoglycerol octadecanoyl <=> H+ + ocdca + Glycerophosphoglycerol  (cytosol)
   Genes: bin9_SPAdes_re-assembly_contigs.fa_assembly.RAST.CDS.840

50. Lysophospholipase L1 (2-acylglycerophosphoglycerol, n-C14:1) (periplasm), EC 3.1.1.5
   H2O + 1-Acyl-sn-glycero-3-phosphoglycerol tetradec-7-enoyl <=> H+ + Glycerophosphoglycerol + tetradecenoate  (cytosol)
   Genes: bin9_SPAdes_re-assembly_contigs.fa_assembly.RAST.CDS.840

51. Lysophospholipase L2 (2-acylglycerophosphoglycerol, n-C14:0), EC 3.1.1.5
   H2O + 2-Acyl-sn-glycero-3-phosphoglycerol tetradecanoyl <=> H+ + Glycerophosphoglycerol + Myristic acid  (cytosol)
   Genes: bin9_SPAdes_re-assembly_contigs.fa_assembly.RAST.CDS.840

52. Lysophospholipase L2 (2-acylglycerophosphoglycerol, n-C18:1), EC 3.1.1.5
   H2O + 2-Acyl-sn-glycero-3-phosphoglycerol octadec-11-enoyl <=> H+ + Glycerophosphoglycerol + octadecenoate  (cytosol)
   Genes: bin9_SPAdes_re-assembly_contigs.fa_assembly.RAST.CDS.840

53. Lysophospholipase L1 (2-acylglycerophosphoglycerol, n-C14:0) (periplasm), EC 3.1.1.5
   H2O + 1-Acyl-sn-glycero-3-phosphoglycerol tetradecanoyl <=> H+ + Glycerophosphoglycerol + Myristic acid  (cytosol)
   Genes: bin9_SPAdes_re-assembly_contigs.fa_assembly.RAST.CDS.840

54. Lysophospholipase L1 (2-acylglycerophosphoglycerol, n-C18:1) (periplasm), EC 3.1.1.5
   H2O + 1-Acyl-sn-glycero-3-phosphoglycerol octadec-11-enoyl <=> H+ + Glycerophosphoglycerol + octadecenoate  (cytosol)
   Genes: bin9_SPAdes_re-assembly_contigs.fa_assembly.RAST.CDS.840

55. Lysophospholipase L2 (2-acylglycerophosphoglycerol, n-C16:1), EC 3.1.1.5
   H2O + 2-Acyl-sn-glycero-3-phosphoglycerol hexadec-9-enoyl <=> H+ + Glycerophosphoglycerol + hexadecenoate  (cytosol)
   Genes: bin9_SPAdes_re-assembly_contigs.fa_assembly.RAST.CDS.840

56. Lysophospholipase L2 (2-acylglycerophosphoethanolamine, n-C16:1), EC 3.1.1.5
   H2O + 2-Acyl-sn-glycero-3-phosphoethanolamine hexadec-9-enoyl <=> H+ + Glycerophosphoethanolamine + hexadecenoate  (cytosol)
   Genes: bin9_SPAdes_re-assembly_contigs.fa_assembly.RAST.CDS.840

57. Lysophospholipase L1 (2-acylglycerophosphoethanolamine, n-C14:1) (periplasm), EC 3.1.1.5
   H2O + 1-Acyl-sn-glycero-3-phosphoethanolamine tetradec-7-enoyl <=> H+ + Glycerophosphoethanolamine + tetradecenoate  (cytosol)
   Genes: bin9_SPAdes_re-assembly_contigs.fa_assembly.RAST.CDS.840

58. 1-tetradec-7-enoyl-sn-glycerol 3-phosphate O-acyltransferase (n-C14:1), EC 2.3.1.51
   H+ + Tetradecenoyl-ACP + 1-tetradec-7-enoyl-sn-glycerol 3-phosphate => ACP + 1,2-ditetradec-7-enoyl-sn-glycerol 3-phosphate  (cytosol)
   Genes: bin9_SPAdes_re-assembly_contigs.fa_assembly.RAST.CDS.1458

59. CDP-diacylglycerol synthetase (n-C14:1), EC 2.7.7.41
   CTP + 1,2-ditetradec-7-enoyl-sn-glycerol 3-phosphate => PPi + H+ + CDP-1,2-ditetradec-7-enoylglycerol  (cytosol)
   Genes: bin9_SPAdes_re-assembly_contigs.fa_assembly.RAST.CDS.832 and bin9_SPAdes_re-assembly_contigs.fa_assembly.RAST.CDS.832_mRNA

60. 1-tetradecanoyl-sn-glycerol 3-phosphate O-acyltransferase (n-C14:0), EC 2.3.1.51
   H+ + Myristoyl-ACP + 1-tetradecanoyl-sn-glycerol 3-phosphate => ACP + 1,2-ditetradecanoyl-sn-glycerol 3-phosphate  (cytosol)
   Genes: bin9_SPAdes_re-assembly_contigs.fa_assembly.RAST.CDS.1458 or (bin9_SPAdes_re-assembly_contigs.fa_assembly.RAST.CDS.295 and bin9_SPAdes_re-assembly_contigs.fa_assembly.RAST.CDS.295_mRNA)

61. CDP-diacylglycerol synthetase (n-C14:0), EC 2.7.7.41
   CTP + 1,2-ditetradecanoyl-sn-glycerol 3-phosphate => PPi + H+ + CDP-1,2-ditetradecanoylglycerol  (cytosol)
   Genes: bin9_SPAdes_re-assembly_contigs.fa_assembly.RAST.CDS.832 and bin9_SPAdes_re-assembly_contigs.fa_assembly.RAST.CDS.832_mRNA

62. diacylglycerol kinase (n-C14:1), EC 2.7.1.107
   ATP + 1,2-Diacyl-sn-glycerol ditetradec-7-enoyl => ADP + 1,2-ditetradec-7-enoyl-sn-glycerol 3-phosphate  (cytosol)
   Genes: bin9_SPAdes_re-assembly_contigs.fa_assembly.RAST.CDS.1395_mRNA and bin9_SPAdes_re-assembly_contigs.fa_assembly.RAST.CDS.1395

63. Phosphatidylserine decarboxylase (n-C14:0), EC 4.1.1.65
   2 H+ + phosphatidylserine ditetradecanoyl => CO2 + phosphatidylethanolamine ditetradecanoyl  (cytosol)
   Genes: bin9_SPAdes_re-assembly_contigs.fa_assembly.RAST.CDS.1904_mRNA and bin9_SPAdes_re-assembly_contigs.fa_assembly.RAST.CDS.1904

64. sn-Glycero-3-phosphocholine glycerophosphohydrolase, EC 3.1.4.2, 3.1.4.46
   H2O + Glycerophosphocholine => H+ + Glycerol-3-phosphate + Choline  (cytosol)
   Genes: bin9_SPAdes_re-assembly_contigs.fa_assembly.RAST.CDS.822 and bin9_SPAdes_re-assembly_contigs.fa_assembly.RAST.CDS.822_mRNA

65. diacylglycerol kinase (n-C18:1), EC 2.7.1.107
   ATP + 1,2-Diacyl-sn-glycerol dioctadec-11-enoyl <=> ADP + 1,2-dioctadec-11-enoyl-sn-glycerol 3-phosphate  (cytosol)
   Genes: bin9_SPAdes_re-assembly_contigs.fa_assembly.RAST.CDS.1395_mRNA and bin9_SPAdes_re-assembly_contigs.fa_assembly.RAST.CDS.1395

66. CDP-diacylglycerol synthetase (n-C18:1), EC 2.7.7.41
   CTP + 1,2-dioctadec-11-enoyl-sn-glycerol 3-phosphate => PPi + H+ + CDP-1,2-dioctadec-11-enoylglycerol  (cytosol)
   Genes: bin9_SPAdes_re-assembly_contigs.fa_assembly.RAST.CDS.832 and bin9_SPAdes_re-assembly_contigs.fa_assembly.RAST.CDS.832_mRNA

67. diacylglycerol kinase (n-C16:0), EC 2.7.1.107
   ATP + 1,2-Diacyl-sn-glycerol dihexadecanoyl => ADP + 1,2-dihexadecanoyl-sn-glycerol 3-phosphate  (cytosol)
   Genes: bin9_SPAdes_re-assembly_contigs.fa_assembly.RAST.CDS.1395_mRNA and bin9_SPAdes_re-assembly_contigs.fa_assembly.RAST.CDS.1395

68. Phosphatidylserine decarboxylase (n-C12:0), EC 4.1.1.65
   2 H+ + phosphatidylserine didodecanoyl => CO2 + phosphatidylethanolamine didodecanoyl  (cytosol)
   Genes: bin9_SPAdes_re-assembly_contigs.fa_assembly.RAST.CDS.1904_mRNA and bin9_SPAdes_re-assembly_contigs.fa_assembly.RAST.CDS.1904

69. Phosphatidylserine decarboxylase (n-C16:1), EC 4.1.1.65
   2 H+ + phosphatidylserine dihexadec-9-enoyl => CO2 + phosphatidylethanolamine dihexadec-9enoyl  (cytosol)
   Genes: bin9_SPAdes_re-assembly_contigs.fa_assembly.RAST.CDS.1904_mRNA and bin9_SPAdes_re-assembly_contigs.fa_assembly.RAST.CDS.1904

70. Lysophospholipase L2 (2-acylglycerophosphoglycerol, n-C14:1), EC 3.1.1.5
   H2O + 2-Acyl-sn-glycero-3-phosphoglycerol tetradec-7-enoyl => H+ + Glycerophosphoglycerol + tetradecenoate  (cytosol)
   Genes: bin9_SPAdes_re-assembly_contigs.fa_assembly.RAST.CDS.840

71. diacylglycerol kinase (n-C18:0), EC 2.7.1.107
   ATP + 1,2-Diacyl-sn-glycerol dioctadecanoyl => ADP + 1,2-dioctadecanoyl-sn-glycerol 3-phosphate  (cytosol)
   Genes: bin9_SPAdes_re-assembly_contigs.fa_assembly.RAST.CDS.1395_mRNA and bin9_SPAdes_re-assembly_contigs.fa_assembly.RAST.CDS.1395

72. 1-octadec-7-enoyl-sn-glycerol 3-phosphate O-acyltransferase (n-C18:1), EC 2.3.1.51
   H+ + Octadecenoyl-ACP + 1-octadec-11-enoyl-sn-glycerol 3-phosphate => ACP + 1,2-dioctadec-11-enoyl-sn-glycerol 3-phosphate  (cytosol)
   Genes: bin9_SPAdes_re-assembly_contigs.fa_assembly.RAST.CDS.1458 or (bin9_SPAdes_re-assembly_contigs.fa_assembly.RAST.CDS.295 and bin9_SPAdes_re-assembly_contigs.fa_assembly.RAST.CDS.295_mRNA)

73. Phosphatidylserine decarboxylase (n-C16:0), EC 4.1.1.65
   2 H+ + phosphatidylserine dihexadecanoyl => CO2 + phosphatidylethanolamine dihexadecanoyl  (cytosol)
   Genes: bin9_SPAdes_re-assembly_contigs.fa_assembly.RAST.CDS.1904_mRNA and bin9_SPAdes_re-assembly_contigs.fa_assembly.RAST.CDS.1904

74. Lysophospholipase L2 (2-acylglycerophosphoethanolamine, n-C14:1), EC 3.1.1.5
   H2O + 2-Acyl-sn-glycero-3-phosphoethanolamine tetradec-7-enoyl => H+ + Glycerophosphoethanolamine + tetradecenoate  (cytosol)
   Genes: bin9_SPAdes_re-assembly_contigs.fa_assembly.RAST.CDS.840

75. 1-hexadec-7-enoyl-sn-glycerol 3-phosphate O-acyltransferase (n-C16:1), EC 2.3.1.51
   H+ + Hexadecenoyl-ACP + 1-hexadec-9-enoyl-sn-glycerol 3-phosphate => ACP + 1,2-dihexadec-9-enoyl-sn-glycerol 3-phosphate  (cytosol)
   Genes: bin9_SPAdes_re-assembly_contigs.fa_assembly.RAST.CDS.1458

76. CDP-diacylglycerol synthetase (n-C16:1), EC 2.7.7.41
   CTP + 1,2-dihexadec-9-enoyl-sn-glycerol 3-phosphate => PPi + H+ + CDP-1,2-dihexadec-9-enoylglycerol  (cytosol)
   Genes: bin9_SPAdes_re-assembly_contigs.fa_assembly.RAST.CDS.832 and bin9_SPAdes_re-assembly_contigs.fa_assembly.RAST.CDS.832_mRNA

77. Lysophospholipase L1 (2-acylglycerophosphoethanolamine, n-C18:0) (periplasm), EC 3.1.1.5
   H2O + H+ + L-2-Lysophosphatidylethanolamine => Glycerophosphoethanolamine + ocdca  (cytosol)
   Genes: bin9_SPAdes_re-assembly_contigs.fa_assembly.RAST.CDS.840

78. Phosphatidylserine decarboxylase (n-C14:1), EC 4.1.1.65
   2 H+ + phosphatidylserine ditetradec-7-enoyl => CO2 + phosphatidylethanolamine ditetradec-7-enoyl  (cytosol)
   Genes: bin9_SPAdes_re-assembly_contigs.fa_assembly.RAST.CDS.1904_mRNA and bin9_SPAdes_re-assembly_contigs.fa_assembly.RAST.CDS.1904

79. Lysophospholipase L2 (2-acylglycerophosphotidate, n-C14:1), EC 3.1.1.5
   H2O + 2-tetradec-7-enoyl-sn-glycerol 3-phosphate => 2 H+ + Glycerol-3-phosphate + tetradecenoate  (cytosol)
   Genes: bin9_SPAdes_re-assembly_contigs.fa_assembly.RAST.CDS.840

80. diacylglycerol kinase (n-C12:0), EC 2.7.1.107
   ATP + 1,2-Diacyl-sn-glycerol didodecanoyl => ADP + 1,2-didodecanoyl-sn-glycerol 3-phosphate  (cytosol)
   Genes: bin9_SPAdes_re-assembly_contigs.fa_assembly.RAST.CDS.1395_mRNA and bin9_SPAdes_re-assembly_contigs.fa_assembly.RAST.CDS.1395

81. Phosphatidylserine decarboxylase (n-C18:1), EC 4.1.1.65
   2 H+ + phosphatidylserine dioctadec-11-enoyl => CO2 + phosphatidylethanolamine dioctadec-11-enoyl  (cytosol)
   Genes: bin9_SPAdes_re-assembly_contigs.fa_assembly.RAST.CDS.1904_mRNA and bin9_SPAdes_re-assembly_contigs.fa_assembly.RAST.CDS.1904

82. diacylglycerol kinase (n-C14:0), EC 2.7.1.107
   ATP + 1,2-Diacyl-sn-glycerol ditetradecanoyl => ADP + 1,2-ditetradecanoyl-sn-glycerol 3-phosphate  (cytosol)
   Genes: bin9_SPAdes_re-assembly_contigs.fa_assembly.RAST.CDS.1395_mRNA and bin9_SPAdes_re-assembly_contigs.fa_assembly.RAST.CDS.1395

83. diacylglycerol kinase (n-C16:1), EC 2.7.1.107
   ATP + 1,2-Diacyl-sn-glycerol dihexadec-9-enoyl => ADP + 1,2-dihexadec-9-enoyl-sn-glycerol 3-phosphate  (cytosol)
   Genes: bin9_SPAdes_re-assembly_contigs.fa_assembly.RAST.CDS.1395_mRNA and bin9_SPAdes_re-assembly_contigs.fa_assembly.RAST.CDS.1395

Genes: bin9_SPAdes_re-assembly_contigs.fa_assembly.RAST.CDS.840, bin9_SPAdes_re-assembly_contigs.fa_assembly.RAST.CDS.1458, bin9_SPAdes_re-assembly_contigs.fa_assembly.RAST.CDS.295, bin9_SPAdes_re-assembly_contigs.fa_assembly.RAST.CDS.295_mRNA, bin9_SPAdes_re-assembly_contigs.fa_assembly.RAST.CDS.1395_mRNA, bin9_SPAdes_re-assembly_contigs.fa_assembly.RAST.CDS.1395, bin9_SPAdes_re-assembly_contigs.fa_assembly.RAST.CDS.832, bin9_SPAdes_re-assembly_contigs.fa_assembly.RAST.CDS.832_mRNA, bin9_SPAdes_re-assembly_contigs.fa_assembly.RAST.CDS.822, bin9_SPAdes_re-assembly_contigs.fa_assembly.RAST.CDS.822_mRNA, bin9_SPAdes_re-assembly_contigs.fa_assembly.RAST.CDS.1904_mRNA, bin9_SPAdes_re-assembly_contigs.fa_assembly.RAST.CDS.1904, bin9_SPAdes_re-assembly_contigs.fa_assembly.RAST.CDS.1213, bin9_SPAdes_re-assembly_contigs.fa_assembly.RAST.CDS.1213_mRNA, bin9_SPAdes_re-assembly_contigs.fa_assembly.RAST.CDS.1378, bin9_SPAdes_re-assembly_contigs.fa_assembly.RAST.CDS.1378_mRNA